One subsystem of AGORA2 Salmonella enterica subsp enterica serovar Enteritidis str 8b 1, a genome-scale metabolic model of Salmonella enterica subsp enterica serovar Enteritidis str 8b 1, version 2.01: 218 reactions and 111 genes.

- ATP + Water → ADP + proton + hydrogenphosphate in the cytosol. Demand for ATP, Cytosolic, no gene assigned.
- → DNA replication in the cytosol. DNA replication, encoded by (SEEE8B1_RS25455 or WP_000072047.1) and SEEE8B1_RS25115 and SEEE8B1_RS36230 and SEEE8B1_RS39825 and SEEE8B1_RS38290 and (SEEE8B1_RS28055 or WP_000513597.1) and unknown genes and (SEEE8B1_RS25470 or WP_000059095.1) and SEEE8B1_RS36195 and unknown genes and SEEE8B1_RS45345 and (SEEE8B1_RS33705 or WP_001281271.1) and SEEE8B1_RS31040 and unknown gene and SEEE8B1_RS31795 and SEEE8B1_RS25980 and SEEE8B1_RS25465 and unknown gene and SEEE8B1_RS39240 and unknown gene and (WP_000918865.1 or SEEE8B1_RS36370).
- → Protein biosynthesis in the cytosol. Protein biosynthesis, encoded by SEEE8B1_RS41920 and SEEE8B1_RS43355 and SEEE8B1_RS37205 and SEEE8B1_RS42630 and SEEE8B1_RS43360 and SEEE8B1_RS43275 and SEEE8B1_RS43265 and SEEE8B1_RS36995 and SEEE8B1_RS43295 and SEEE8B1_RS43370 and SEEE8B1_RS29825 and SEEE8B1_RS0123425 and SEEE8B1_RS43235 and (SEEE8B1_RS0124140 or SEEE8B1_RS30965) and SEEE8B1_RS43310 and SEEE8B1_RS43270 and SEEE8B1_RS36365 and SEEE8B1_RS43260 and SEEE8B1_RS44645 and SEEE8B1_RS36890 and SEEE8B1_RS43305 and SEEE8B1_RS43280 and SEEE8B1_RS32765 and SEEE8B1_RS44650 and unknown gene and SEEE8B1_RS43255 and SEEE8B1_RS43285 and SEEE8B1_RS31290 and SEEE8B1_RS32460 and (SEEE8B1_RS30970 or SEEE8B1_RS43345) and unknown gene and SEEE8B1_RS43335 and SEEE8B1_RS29820 and SEEE8B1_RS44640 and SEEE8B1_RS39165 and SEEE8B1_RS43320 and (SEEE8B1_RS28955 or SEEE8B1_RS26705) and SEEE8B1_RS43290 and SEEE8B1_RS43245 and SEEE8B1_RS44655 and SEEE8B1_RS27800 and SEEE8B1_RS43350 and SEEE8B1_RS35520 and SEEE8B1_RS44100 and SEEE8B1_RS31805 and SEEE8B1_RS45395 and SEEE8B1_RS37200 and SEEE8B1_RS28790 and SEEE8B1_RS43315 and SEEE8B1_RS43025 and SEEE8B1_RS43325 and SEEE8B1_RS33860 and SEEE8B1_RS43250 and SEEE8B1_RS37000 and SEEE8B1_RS39265 and SEEE8B1_RS43240 and SEEE8B1_RS40780 and unknown gene and SEEE8B1_RS28795 and SEEE8B1_RS33845 and (WP_001285173.1 or SEEE8B1_RS43405) and SEEE8B1_RS40740 and SEEE8B1_RS43300 and SEEE8B1_RS27370 and SEEE8B1_RS41745 and SEEE8B1_RS43020 and SEEE8B1_RS46620 and SEEE8B1_RS43330 and SEEE8B1_RS34445 and SEEE8B1_RS42625 and SEEE8B1_RS27355 and SEEE8B1_RS32455 and SEEE8B1_RS44660 and SEEE8B1_RS32975 and SEEE8B1_RS42635 and SEEE8B1_RS32445 and unknown gene.
- → RNA transcription in the cytosol. RNA transcription, encoded by (WP_001031038.1 or SEEE8B1_RS36910) and SEEE8B1_RS33175 and (WP_000239725.1 or SEEE8B1_RS25475) and SEEE8B1_RS43365 and (WP_001120163.1 or SEEE8B1_RS36375) and unknown gene and SEEE8B1_RS27520 and SEEE8B1_RS33850 and SEEE8B1_RS42615 and unknown gene and SEEE8B1_RS42620 and unknown gene and SEEE8B1_RS36340.
Boundary reactions, cytosol, leaves the system: 4-Hydroxy-benzyl alcohol; 5-deoxyribose; 5-Methylthio-D-ribose; S-Adenosyl-4-methylthio-2-oxobutanoate; Hydroquinone; Sodium; Biotin; 5-Deoxyadenosine; [ThiS protein].
Boundary reactions, cytosol, both ways: 4,5-dihydroxy-2,3-pentanedione; Produced biomass; Peptidoglycan polymer (n-1 subunits); 5,6-Dimethylbenzimidazole; Sulfur; Thiocarboxy-[ThiS protein].
Boundary reactions, extracellular space, both ways: (S)-propane-1,2-diol; 1,5-Diaminopentane; 2-Dehydro-3-deoxy-D-gluconate; 2-Demethylmenaquinone 8; (3,4-dihydroxyphenyl)acetate; L-dopa; 3-Hydroxyphenylacetate; 4-Aminobutanoate; (4-hydroxyphenyl)acetaldehyde; 5-Aminosalicylic Acid (Mesalamine); 5-Fluorouracil; 7-Aminoclonazepam; chenodeoxycholate; Acetate; N-Acetyl-5-Aminosalicylic Acid; Acetaldehyde; N-acetyl-D-glucosamine; N-Acetylisoniazid; N-acetylneuraminate; Adenine; Adenosylcobalamin; 2-Oxoglutarate; D-alanine; L-alanine; L-alanyl-L-aspartate; L-alanyl-L-glutamine; L-alanyl-L-glutamate; L-alanylglycine; L-alanyl-L-histidine; L-alanyl-L-leucine; L-alanyl-L-threonine; Allantoin; 7-Amino Nitrozepam; D-Arabinose; L-arabinose; Arabinotriose; Arbutin; L-arginine; L-aspartate; (R)-3-hydroxybutyrate; benzoate; Benzamide; calcium(2+); Cob(I)alamin; Cob(II)alamin; Cadmium; L-cysteinylglycine; Chloramphenicol; Cholate; Citrate; Chloride; Carbon dioxide; Co2+; L-Carnitine; cytosine; crotonobetaine; Cu2+; L-cysteine; Clonazepam; deoxycholic acid; Gemcitabine; 2,2-Difluorodeoxyuridine; glycochenodeoxycholate; Dimethyl sulfide; Dimethyl sulfoxide; Dopamine; 2-deoxy-D-ribose; Ethanolamine; Ethanol; 5-Fluorocytosine; Fe2+; Fe3+; Ferrichrome; Formate; D-Fructose; L-Fucose 1-phosphate; L-fucose; Fumarate; D-Glucose 6-phosphate; D-Galactose; D-Galactarate; D-Galactonate; galactitol; D-Galacturonate; D-Glucosamine; gamma-butyrobetaine; glycolaldehyde; glycocholate; D-glucose; D-gluconate; D-glucarate(2-); D-glucuronate; L-glutamine; L-glutamate; Glycine; Glycyl-L-asparagine; Glycyl-L-aspartate; glycine betaine; Glycerol; Glycerol 3-phosphate; Gly-Cys; Glycyl-L-glutamine; Glycyl-L-glutamate; Glycylleucine; Glycyl-L-methionine; Glycylphenylalanine; Glycylproline; Glycyl-L-tyrosine; proton; Water; Hydrogen sulfide; Hexadecanoate (n-C16:0); Hg2+; L-histidine; Hypoxanthine; L-Idonate; L-isoleucine; Isoniazid; potassium; D-lactate; L-lactate; L-leucine; L-lysine; L-malate; Maltose; Maltohexaose; maltotriose; D-Mannose; D-Mannose 6-phosphate; mannotriose (beta-1,4); Melibiose; methanol; D-Methionine; L-methionine; L-methionyl-L-alanine; L-methionine-R-sulfoxide; L-Methionine Sulfoxide; magnesium; Mn2+; D-Mannitol; Menaquinone 8; Sodium; Nitrosochloramphenicol; Ammonium; nickel; NMN; Nitrite; Nitrate; Nitrazepam, Benzalin, Neozepam; O2.
Boundary reactions, extracellular space, both ways: Oxaloacetate; octadecanoate (n-C18:0); Ornithine; oxalate(2-); Lead; p-Cresol; L-phenylalanine; Protoheme; hydrogenphosphate; Pimelate; (R)-Pantothenate; Propionate; Diphosphate; Phenylpropanoate; L-proline; Putrescine; Pyruvate; D-ribose; L-Rhamnose; Salicin; D-glucitol; selenate; selenite; D-serine; L-serine; Siroheme; sulfate; Spermidine; Succinate; Sucrose; Taurine; taurocholate; taurochenodeoxycholate; Taurodeoxycholic acid; Thiamin; L-threonine; trimethylamine; Trimethylamine N-oxide; Trehalose; L-tryptophan; thiosulfate(2-); tetradecanoate (n-C14:0); L-tyrosine; uracil; L-valine; Xanthine; xanthosine; aldehydo-D-xylose; Zinc.

Subsystem: Exchange/demand reaction